One subsystem of iKS1317_legacy (sulheim/iKS1317), a genome-scale metabolic model of Streptomyces coelicolor A3(2): 3 reactions and 3 genes.
The model file names no subsystems; reactions are grouped by the subsystem or pathway that their identifiers have in BiGG, VMH, KEGG or MetaCyc, so a group may be only a fragment of its pathway.

- AMP + Inorganic triphosphate → Diphosphate + ADP in the cytoplasm. adenylate kinase (Inorganic triphosphate, irreversible) (EC 2.7.4.3), encoded by SCO4723.
- UTP + Ammonium + ATP → 2 H+ + Phosphate + CTP + ADP in the cytoplasm. CTP synthase (NH3) (EC 6.3.4.2), encoded by SCO1776.
- H+ + H2O + 5-Methylcytosine → Ammonium + Thymine in the cytoplasm. 5-Methylcytosine aminohydrolase (EC 3.5.4.1), encoded by SCO4634.

Subsystem: Nucleotide Metabolism